phytyl diphosphate biosynthesis in Fusobacterium varium ATCC 27725
Subsystem of 469618.10 (emmamglass/PATHGENN), a genome-scale metabolic model of Fusobacterium varium ATCC 27725. It holds 3 reactions and 1 gene.
The model file names no subsystems; reactions are grouped by the subsystem or pathway that their identifiers have in BiGG, VMH, KEGG or MetaCyc, so a group may be only a fragment of its pathway.
The model names genes by KEGG entries, such as fva:FV113G1_19790. These are probably homologs, not this organism's own genes.

1. RXN-7658 (rxn24354_c), EC 1.3.1.-
   NADPH + H+ + Geranylgeranyl diphosphate ⇌ Dihydrogeranylgeranyl diphosphate + NADP  (cytosol)
   Genes: fva:FV113G1_19790

2. RXN-7659 (rxn24355_c), EC 1.3.1.-
   NADPH + H+ + Dihydrogeranylgeranyl diphosphate ⇌ NADP + Tetrahydrogeranylgeranyl diphosphate  (cytosol)
   Genes: fva:FV113G1_19790

3. RXN-7660 (rxn24356_c), EC 1.3.1.-
   Tetrahydrogeranylgeranyl diphosphate + NADPH + H+ ⇌ Phytyl diphosphate + NADP  (cytosol)
   Genes: fva:FV113G1_19790